# Novobiocin biosynthesis - Geminocystis sp. NIES-3709
KEGG pathway gen00401
Organism: Geminocystis sp. NIES-3709 (Prokaryotes > Bacteria > Cyanobacteriota > Geminocystis)
Derived from the reference map by orthology, which does not show that the pathway is active here.
Class: Metabolism > Biosynthesis of other secondary metabolites

[Reactions]
L-Tyrosine <=> 3-(4-Hydroxyphenyl)pyruvate. L-Tyrosine + 2-Oxoglutarate <=> 3-(4-Hydroxyphenyl)pyruvate + L-Glutamate (R00734, EC 2.6.1.1, 2.6.1.9). Catalysed by aspartate aminotransferase: GM3709_569; histidinol-phosphate aminotransferase: GM3709_910.
